A KEGG organism pathway
Organism: Aliarcobacter lanthieri (Prokaryotes > Bacteria > Campylobacterota > Aliarcobacter) (part 4 of 5)
Projected from a reference pathway through KEGG orthologs, so not all of it need apply to this organism.

Reaction sequence 63:
(4) [Glycine cleavage system H]-N6-octanoyl-L-lysine <=> Dihydrolipoylprotein. [Glycine cleavage system H]-N6-octanoyl-L-lysine + [Fe-S] cluster scaffold protein carrying a [4Fe-4S]2+ cluster + 2 S-Adenosyl-L-methionine + 2 Reduced [2Fe-2S] ferredoxin + 8 H+ <=> Dihydrolipoylprotein + [Fe-S] cluster scaffold protein + 2 Hydrogen sulfide + 4 Fe2+ + 2 L-Methionine + 2 5'-Deoxyadenosine + 2 Oxidized [2Fe-2S] ferredoxin (R12424, EC 2.8.1.8). Catalysed by lipoyl synthase: lipA.

Reaction sequence 64 (genes listed for only part of it):
(1) 5-(2-Hydroxyethyl)-4-methylthiazole <=> 4-Methyl-5-(2-phosphooxyethyl)thiazole. Reaction R04448. No gene is listed for this step.
(2) New starting compound: 4-Amino-5-hydroxymethyl-2-methylpyrimidine <=> 4-Amino-2-methyl-5-(phosphooxymethyl)pyrimidine. ATP + 4-Amino-5-hydroxymethyl-2-methylpyrimidine <=> ADP + 4-Amino-2-methyl-5-(phosphooxymethyl)pyrimidine (R03471, EC 2.7.1.49). Catalysed by hydroxymethylpyrimidine/phosphomethylpyrimidine kinase: thiD.
(3) 4-Amino-2-methyl-5-(phosphooxymethyl)pyrimidine <=> 4-Amino-5-hydroxymethyl-2-methylpyrimidine diphosphate. Reaction R04509 (thiD), as in step 7 of reaction sequence 49.
(4) 4-Amino-5-hydroxymethyl-2-methylpyrimidine diphosphate + 4-Methyl-5-(2-phosphooxyethyl)thiazole <=> Thiamin monophosphate. 4-Amino-5-hydroxymethyl-2-methylpyrimidine diphosphate + 4-Methyl-5-(2-phosphooxyethyl)thiazole <=> Diphosphate + Thiamin monophosphate (R03223, EC 2.5.1.3). Catalysed by thiamine-phosphate pyrophosphorylase: thiE, ALANTH_1966.

Reaction sequence 65 (genes listed for only part of it):
(1) 3-Phospho-D-glycerate <=> 3-Phosphonooxypyruvate. 3-Phospho-D-glycerate + NAD+ <=> 3-Phosphonooxypyruvate + NADH + H+ (R01513, EC 1.1.1.95). Catalysed by D-3-phosphoglycerate dehydrogenase / 2-oxoglutarate reductase: serA (ALANTH_1990).
(2) 3-Phosphonooxypyruvate <=> O-Phospho-L-serine. Reaction R04173. No gene is listed for this step.
(3) O-Phospho-L-serine <=> L-Serine. O-Phospho-L-serine + H2O <=> L-Serine + Orthophosphate (R00582, EC 3.1.3.3). Catalysed by phosphoserine phosphatase: serB (ALANTH_0259).

Reaction sequence 66 (genes listed for only part of it):
(1) L-Methionine <=> S-Adenosyl-L-methionine. Orthophosphate + Diphosphate + S-Adenosyl-L-methionine <=> ATP + L-Methionine + H2O (R00177, EC 2.5.1.6). Catalysed by S-adenosylmethionine synthetase: metK (ALANTH_0490).
(2) S-Adenosyl-L-methionine <=> S-Adenosyl-L-homocysteine. S-Adenosyl-L-methionine + DNA cytosine <=> S-Adenosyl-L-homocysteine + 5-Methylcytosine in DNA (R04858, EC 2.1.1.37). Catalysed by DNA (cytosine-5)-methyltransferase 1: ALANTH_0099, ALANTH_0100.
(3) S-Adenosyl-L-homocysteine <=> L-Homocysteine. Reaction R00192. No gene is listed for this step.
(4) L-Serine + L-Homocysteine <=> L-Cystathionine. Reaction R01290. No gene is listed for this step.

Reaction sequence 67 (genes listed for only part of it):
(1) alpha-D-Glucose <=> alpha-D-Glucose 6-phosphate. Reaction R01786 or R02189. No gene is listed for this step.
(2) alpha-D-Glucose 6-phosphate <=> D-Glucose 1-phosphate. D-Glucose 1-phosphate <=> alpha-D-Glucose 6-phosphate (R00959, EC 5.4.2.2). Catalysed by phosphomannomutase / phosphoglucomutase: ALANTH_0801.
(3) D-Glucose 1-phosphate <=> UDP-glucose. UTP + D-Glucose 1-phosphate <=> Diphosphate + UDP-glucose (R00289, EC 2.7.7.9). Catalysed by UTP--glucose-1-phosphate uridylyltransferase: galU (ALANTH_0800).

Reaction sequence 68 (genes listed for only part of it):
(1) GMP <=> Guanosine. GMP + H2O <=> Guanosine + Orthophosphate (R01227, EC 3.1.3.5). Catalysed by 5'/3'-nucleotidase: umpG.
(2) Guanosine <=> Guanine. Guanosine + Orthophosphate <=> Guanine + alpha-D-Ribose 1-phosphate (R02147, EC 2.4.2.1). Catalysed by purine-nucleoside/S-methyl-5'-thioadenosine phosphorylase / adenosine deaminase: ALANTH_1190; purine/pyrimidine-nucleoside phosphorylase: ALANTH_0733.
(3) Guanine <=> Xanthine. Reaction R01676. No gene is listed for this step.
(4) Xanthine <=> Urate. Reaction R02103 or R02107. No gene is listed for this step.

Reaction sequence 69 (genes listed for only part of it):
(1) Sedoheptulose 7-phosphate <=> D-glycero-alpha-D-manno-Heptose 7-phosphate (R09769, EC 5.3.1.28). Catalysed by D-sedoheptulose 7-phosphate isomerase: gmhA.
(2) D-glycero-alpha-D-manno-Heptose 7-phosphate <=> D-glycero-alpha-D-manno-Heptose 1,7-bisphosphate. Reaction R09770. No gene is listed for this step.
(3) D-glycero-alpha-D-manno-Heptose 1,7-bisphosphate <=> D-glycero-alpha-D-manno-Heptose 1-phosphate. D-glycero-alpha-D-manno-Heptose 1,7-bisphosphate + H2O <=> D-glycero-alpha-D-manno-Heptose 1-phosphate + Orthophosphate (R09771, EC 3.1.3.83). Catalysed by D-glycero-D-manno-heptose 1,7-bisphosphate phosphatase: gmhB.
(4) D-glycero-alpha-D-manno-Heptose 1-phosphate <=> GDP-D-glycero-alpha-D-manno-heptose. Reaction R09772. No gene is listed for this step.

Further reactions:
  Propenoyl-CoA <=> Propanoyl-CoA. Propanoyl-CoA + NADP+ <=> Propenoyl-CoA + NADPH + H+ (R00919, EC 1.3.1.-). Catalysed by acrylyl-CoA reductase (NADPH): ALANTH_0031.
  L-erythro-3-Methylmalyl-CoA <=> 2-Methylfumaryl-CoA. L-erythro-3-Methylmalyl-CoA <=> 2-Methylfumaryl-CoA + H2O (R05076, EC 4.2.1.148). Catalysed by 2-methylfumaryl-CoA hydratase: ALANTH_1851.
  7,9,12-Octaketide intermediate 3 <=> Octaketide bicyclic intermediate. 7,9,12-Octaketide intermediate 3 <=> Octaketide bicyclic intermediate + H2O (R09305, EC 4.-.-.-). Catalysed by cyclase: ALANTH_0592.
  2-Hydroxymuconate <=> gamma-Oxalocrotonate (R03966, EC 5.3.2.6). Catalysed by 4-oxalocrotonate tautomerase: ALANTH_0928.
  4-Hydroxy-2-oxopentanoate <=> Pyruvate + Acetaldehyde. Acetaldehyde + Pyruvate <=> 4-Hydroxy-2-oxopentanoate (R00750, EC 4.1.3.39). Catalysed by 4-hydroxy 2-oxovalerate aldolase: ALANTH_1554.
  2-Hydroxy-5-methyl-cis,cis-muconate <=> 2-Oxo-5-methyl-cis-muconate (R05389, EC 5.3.2.6). Catalysed by 4-oxalocrotonate tautomerase: ALANTH_0928.
  Pyruvate <=> Oxaloacetate. ATP + Pyruvate + HCO3- <=> ADP + Orthophosphate + Oxaloacetate (R00344, EC 6.4.1.1). Catalysed by pyruvate carboxylase subunit A: pycA (ALANTH_0628); pyruvate carboxylase subunit B: ALANTH_0213.
  (R)-3-Hydroxybutanoyl-CoA <=> Crotonoyl-CoA. (R)-3-Hydroxybutanoyl-CoA <=> Crotonoyl-CoA + H2O (R03027, EC 4.2.1.55). Catalysed by 3-hydroxybutyryl-CoA dehydratase: ALANTH_0837.
  2-Oxoglutarate <=> L-Glutamate. L-Glutamate + NADP+ + H2O <=> 2-Oxoglutarate + Ammonia + NADPH + H+ (R00248, EC 1.4.1.4). Catalysed by glutamate dehydrogenase (NADP+): gdhA (ALANTH_0340).
  D-Erythrose 4-phosphate + Glycerone phosphate <=> Sedoheptulose 1,7-bisphosphate. Sedoheptulose 1,7-bisphosphate <=> Glycerone phosphate + D-Erythrose 4-phosphate (R01829, EC 4.1.2.13). Catalysed by fructose-bisphosphate aldolase, class II: fbaA.
  5'-Methylthioadenosine <=> 5-Methylthio-D-ribose. 5'-Methylthioadenosine + H2O <=> Adenine + 5-Methylthio-D-ribose (R01401, EC 3.2.2.9). Catalysed by adenosylhomocysteine/aminodeoxyfutalosine nucleosidase: pfs.
  5'-Methylthioadenosine <=> S-Methyl-5-thio-D-ribose 1-phosphate. 5'-Methylthioadenosine + Orthophosphate <=> Adenine + S-Methyl-5-thio-D-ribose 1-phosphate (R01402, EC 2.4.2.28). Catalysed by purine-nucleoside/S-methyl-5'-thioadenosine phosphorylase / adenosine deaminase: ALANTH_1190.
  trans-Anhydromevalonate 5-phosphate <=> Isopentenyl phosphate. trans-Anhydromevalonate 5-phosphate <=> Isopentenyl phosphate + CO2 (R12895, EC 4.1.1.126). Catalysed by flavin prenyltransferase: ubiX (ALANTH_1518).
  L-2-Aminoadipate <=> 2-Oxoadipate. L-2-Aminoadipate + 2-Oxoglutarate <=> 2-Oxoadipate + L-Glutamate (R01939, EC 2.6.1.39). Catalysed by 2-aminoadipate transaminase: ALANTH_1956.
  alpha-D-Glucose 6-phosphate <=> beta-D-Glucose 6-phosphate (R02739, EC 5.3.1.9). Catalysed by glucose-6-phosphate isomerase: pgi.
  2-Phosphoglycolate <=> Glycolate. 2-Phosphoglycolate + H2O <=> Glycolate + Orthophosphate (R01334, EC 3.1.3.18). Catalysed by phosphoglycolate phosphatase: ALANTH_0164, ALANTH_1207, gph (ALANTH_2192).
  Glycolate + Oxygen <=> Glyoxylate + Hydrogen peroxide (R00475, EC 1.1.3.15). Catalysed by glycolate dehydrogenase FAD-linked subunit: ALANTH_1786; glycolate dehydrogenase iron-sulfur subunit: ALANTH_1345.
  Glyoxylate + L-Glutamate <=> 2-Oxoglutarate + Glycine. Glycine + 2-Oxoglutarate <=> Glyoxylate + L-Glutamate (R00372, EC 2.6.1.-). Catalysed by 2-aminoadipate transaminase: ALANTH_1956.
  Glyoxylate <=> Glycine. L-Alanine + Glyoxylate <=> Pyruvate + Glycine (R00369, EC 2.6.1.-). Catalysed by 2-aminoadipate transaminase: ALANTH_1956.
  Glycine <=> Ammonia. Glycine + Tetrahydrofolate + NAD+ <=> 5,10-Methylenetetrahydrofolate + Ammonia + CO2 + NADH + H+ (R01221, EC 1.4.1.27). Catalysed by dihydrolipoyl dehydrogenase: lpdA.
  Uridine <=> alpha-D-Ribose 1-phosphate. Uridine + Orthophosphate <=> Uracil + alpha-D-Ribose 1-phosphate (R01876, EC 2.4.2.2). Catalysed by purine/pyrimidine-nucleoside phosphorylase: ALANTH_0733.
  D-Ribulose 1-phosphate <=> Glycerone phosphate. D-Ribulose 1-phosphate <=> Glycerone phosphate + Glycolaldehyde (R12696, EC 4.1.2.17). Catalysed by L-fuculose-phosphate aldolase: ALANTH_0974.
  Demethylmenaquinol <=> Menaquinol. Demethylmenaquinol + S-Adenosyl-L-methionine <=> Menaquinol + S-Adenosyl-L-homocysteine (R09736, EC 2.1.1.163). Catalysed by demethylmenaquinone methyltransferase / 2-methoxy-6-polyprenyl-1,4-benzoquinol methylase: ubiE (ALANTH_0478).
  4-Hydroxybenzoate + all-trans-Polyprenyl diphosphate <=> 4-Hydroxy-3-polyprenylbenzoate. all-trans-Polyprenyl diphosphate + 4-Hydroxybenzoate <=> 4-Hydroxy-3-polyprenylbenzoate + Diphosphate (R05000, EC 2.5.1.39). Catalysed by 4-hydroxybenzoate polyprenyltransferase: ubiA (ALANTH_0083).
  4-Hydroxy-3-polyprenylbenzoate <=> 2-Polyprenylphenol. 2-Polyprenylphenol + CO2 <=> 4-Hydroxy-3-polyprenylbenzoate (R04985, EC 4.1.1.98). Catalysed by 4-hydroxy-3-polyprenylbenzoate decarboxylase: menA (ALANTH_0369); flavin prenyltransferase: ubiX.
  2-Methoxy-6-all-trans-polyprenyl-1,4-benzoquinol <=> 5-Methoxy-2-methyl-3-(all-trans-polyprenyl)benzene-1,4-diol. S-Adenosyl-L-methionine + 2-Methoxy-6-all-trans-polyprenyl-1,4-benzoquinol <=> S-Adenosyl-L-homocysteine + 5-Methoxy-2-methyl-3-(all-trans-polyprenyl)benzene-1,4-diol (R09737, EC 2.1.1.201). Catalysed by demethylmenaquinone methyltransferase / 2-methoxy-6-polyprenyl-1,4-benzoquinol methylase: ubiE.
  UDP-glucose <=> UDP-glucuronate. UDP-glucose + H2O + 2 NAD+ <=> UDP-glucuronate + 2 NADH + 2 H+ (R00286, EC 1.1.1.22). Catalysed by UDPglucose 6-dehydrogenase: ALANTH_2119.
  Coproporphyrin III <=> Fe-coproporphyrin III. Fe-coproporphyrin III + 2 H+ <=> Coproporphyrin III + Fe2+ (R11329, EC 4.99.1.9). Catalysed by protoporphyrin/coproporphyrin ferrochelatase: hemH.
  L-Leucine <=> 4-Methyl-2-oxopentanoate. L-Leucine + 2-Oxoglutarate <=> 4-Methyl-2-oxopentanoate + L-Glutamate (R01090, EC 2.6.1.42). Catalysed by branched-chain amino acid aminotransferase: ilvE.
  D-Mannose 6-phosphate <=> D-Mannose 1-phosphate (R01818, EC 5.4.2.8). Catalysed by phosphomannomutase / phosphoglucomutase: ALANTH_0801.
  Oxaloacetate <=> L-Aspartate. L-Aspartate + 2-Oxoglutarate <=> Oxaloacetate + L-Glutamate (R00355, EC 2.6.1.1). Catalysed by aspartate aminotransferase: aspB.
  Anthraniloyl-CoA <=> 2-Methylquinolin-4-ol. Anthraniloyl-CoA + 2 Malonyl-CoA <=> 2-Methylquinolin-4-ol + 3 CO2 + 3 CoA (R12049, EC 2.3.1.-). Catalysed by acyl carrier protein: dltC (ALANTH_1436), acpP (ALANTH_1981).
  Indoleglycerol phosphate <=> Indole. Indoleglycerol phosphate <=> Indole + D-Glyceraldehyde 3-phosphate (R02340, EC 4.2.1.20). Catalysed by tryptophan synthase alpha chain: trpA; tryptophan synthase beta chain: trpB1, trpB2.
  Acetate <=> Acetyl-CoA. ATP + Acetate + CoA <=> AMP + Diphosphate + Acetyl-CoA (R00235, EC 6.2.1.1). Catalysed by acetyl-CoA synthetase: ALANTH_1850.
  UDP-N-acetyl-alpha-D-glucosamine <=> UDP-2-acetamido-4-dehydro-2,6-dideoxyglucose. UDP-N-acetyl-alpha-D-glucosamine <=> UDP-2-acetamido-4-dehydro-2,6-dideoxyglucose + H2O (R10266, EC 4.2.1.135). Catalysed by UDP-N-acetylglucosamine 4,6-dehydratase: ALANTH_0860.
  L-Threonine <=> 2-Oxobutanoate. L-Threonine <=> 2-Oxobutanoate + Ammonia (R00996, EC 4.3.1.19). Catalysed by threonine dehydratase: ilvA (ALANTH_1964).
  S-Adenosyl-L-homocysteine <=> S-Ribosyl-L-homocysteine. S-Adenosyl-L-homocysteine + H2O <=> S-Ribosyl-L-homocysteine + Adenine (R00194, EC 3.2.2.9). Catalysed by adenosylhomocysteine/aminodeoxyfutalosine nucleosidase: pfs.
  S-Ribosyl-L-homocysteine <=> L-Homocysteine. S-Ribosyl-L-homocysteine <=> (S)-4,5-Dihydroxypentane-2,3-dione + L-Homocysteine (R01291, EC 4.4.1.21). Catalysed by S-ribosylhomocysteine lyase: luxS (ALANTH_0156).
  7,8-Dihydroneopterin 3'-triphosphate <=> 6-Pyruvoyltetrahydropterin. 7,8-Dihydroneopterin 3'-triphosphate <=> 6-Pyruvoyltetrahydropterin + Triphosphate (R04286, EC 4.2.3.12). Catalysed by 6-pyruvoyltetrahydropterin/6-carboxytetrahydropterin synthase: queD.
  6-Amino-6-deoxyfutalosine <=> Futalosine. 6-Amino-6-deoxyfutalosine + H2O <=> Futalosine + Ammonia (R10695, EC 3.5.4.40). Catalysed by aminodeoxyfutalosine deaminase: ALANTH_0524.
  Ammonia <=> L-Glutamine. ATP + L-Glutamate + Ammonia <=> ADP + Orthophosphate + L-Glutamine (R00253, EC 6.3.1.2). Catalysed by glutamine synthetase: glnA (ALANTH_1830).
  (2R)-3-Sulfolactate <=> 3-Sulfopyruvate. (2R)-3-Sulfolactate + NAD+ <=> 3-Sulfopyruvate + NADH + H+ (R07136, EC 1.1.1.37). Catalysed by malate dehydrogenase: mdh.
  O-Phospho-L-homoserine <=> L-Threonine. O-Phospho-L-homoserine + H2O <=> L-Threonine + Orthophosphate (R01466, EC 4.2.3.1). Catalysed by threonine synthase: thrC (ALANTH_1970), ALANTH_2237.
  1-Dephospho-KDO2-lipid A <=> 1-PEtN-KDO2-lipid A. Phosphatidylethanolamine + 1-Dephospho-KDO2-lipid A <=> Diacylglycerol + 1-PEtN-KDO2-lipid A (R12202, EC 2.7.8.43). Catalysed by lipid A ethanolaminephosphotransferase: ALANTH_1748.
  L-Serine <=> Pyruvate. L-Serine <=> Pyruvate + Ammonia (R00220, EC 4.3.1.19). Catalysed by threonine dehydratase: ilvA.
  8-Amino-7-(carboxyamino)nonanoate <=> Dethiobiotin. 8-Amino-7-(carboxyamino)nonanoate + ATP <=> Dethiobiotin + ADP + Orthophosphate (R12934, EC 6.3.3.3). Catalysed by dethiobiotin synthetase: bioD.
  1D-myo-Inositol 3-phosphate <=> myo-Inositol. 1D-myo-Inositol 3-phosphate + H2O <=> myo-Inositol + Orthophosphate (R01187, EC 3.1.3.25). Catalysed by myo-inositol-1(or 4)-monophosphatase: suhB (ALANTH_0488), ALANTH_1775.
  (S)-Malate <=> Pyruvate + CO2. (S)-Malate + NADP+ <=> Pyruvate + CO2 + NADPH + H+ (R00216, EC 1.1.1.40). Catalysed by malate dehydrogenase (oxaloacetate-decarboxylating)(NADP+): maeA (ALANTH_1191).
  Dihydrolipoylprotein <=> Lipoylprotein. Dihydrolipoylprotein + NAD+ <=> Lipoylprotein + NADH + H+ (R03815, EC 1.8.1.4). Catalysed by dihydrolipoyl dehydrogenase: lpdA.
  1-Acyl-sn-glycerol 3-phosphate <=> Phosphatidate. Phosphatidate + CoA <=> 1-Acyl-sn-glycerol 3-phosphate + Acyl-CoA (R02241, EC 2.3.1.51). Catalysed by 1-acyl-sn-glycerol-3-phosphate acyltransferase: plsC (ALANTH_2057).
  (S)-1-Pyrroline-5-carboxylate <=> L-Proline. L-Proline + NAD+ <=> (S)-1-Pyrroline-5-carboxylate + NADH + H+ (R01248, EC 1.5.1.2). Catalysed by pyrroline-5-carboxylate reductase: proC.
  UDP-N-acetyl-D-galactosamine <=> UDP-N-acetyl-D-galactosaminuronic acid. UDP-N-acetyl-D-galactosamine + 2 NAD+ + H2O <=> UDP-N-acetyl-D-galactosaminuronic acid + 2 NADH + 2 H+ (R06894, EC 1.1.1.-). Catalysed by UDP-N-acetyl-D-glucosamine/UDP-N-acetyl-D-galactosamine dehydrogenase: ALANTH_0829.
  dTDP-4-oxo-6-deoxy-D-glucose <=> dTDP-4-amino-4,6-dideoxy-D-galactose. dTDP-4-amino-4,6-dideoxy-D-galactose + 2-Oxoglutarate <=> dTDP-4-oxo-6-deoxy-D-glucose + L-Glutamate (R04438, EC 2.6.1.59). Catalysed by dTDP-4-amino-4,6-dideoxygalactose transaminase: ALANTH_2116.
  Prephenate <=> Phenylpyruvate. Prephenate <=> Phenylpyruvate + H2O + CO2 (R01373, EC 4.2.1.51). Catalysed by chorismate mutase / prephenate dehydratase: pheA.
  Phenylpyruvate <=> L-Phenylalanine. L-Phenylalanine + 2-Oxoglutarate <=> Phenylpyruvate + L-Glutamate (R00694, EC 2.6.1.1, 2.6.1.9). Catalysed by aspartate aminotransferase: aspB; histidinol-phosphate aminotransferase: hisC.
  L-Arogenate <=> L-Phenylalanine. L-Arogenate <=> L-Phenylalanine + H2O + CO2 (R00691, EC 4.2.1.51). Catalysed by chorismate mutase / prephenate dehydratase: pheA.
  D-Glucose 1-phosphate <=> D-Glucose 6-phosphate (R08639, EC 5.4.2.2). Catalysed by phosphomannomutase / phosphoglucomutase: ALANTH_0801.
  Thiosulfate <=> Tetrathionate. 2 Thiosulfate + 2 Ferricytochrome c <=> Tetrathionate + 2 Ferrocytochrome c (R00029, EC 1.8.2.2). Catalysed by thiosulfate dehydrogenase: ALANTH_1539.
  Ubiquinone + NADH + H+ => Ubiquinol + NAD+. Ubiquinone + NADH + H+ + 4 H+ <=> Ubiquinol + NAD+ + 4 H+ (R11945, EC 7.1.1.2). Catalysed by NADH-quinone oxidoreductase subunit A: nuoA (ALANTH_0368); NADH-quinone oxidoreductase subunit B: nuoB (ALANTH_0367); NADH-quinone oxidoreductase subunit E: nuoE (ALANTH_0365); NADH-quinone oxidoreductase subunit F: nuoF (ALANTH_0364), ALANTH_2142; NADH-quinone oxidoreductase subunit G: nuoG (ALANTH_0362); NADH-quinone oxidoreductase subunit H: nuoH (ALANTH_0361); NADH-quinone oxidoreductase subunit I: nuoI (ALANTH_0360); NADH-quinone oxidoreductase subunit J: nuoJ (ALANTH_0359); NADH-quinone oxidoreductase subunit K: nuoK (ALANTH_0358); NADH-quinone oxidoreductase subunit L: nuoL (ALANTH_0357); NADH-quinone oxidoreductase subunit M: nuoM (ALANTH_0356); NADH-quinone oxidoreductase subunit N: nuoN (ALANTH_0355); NADH-quinone oxidoreductase subunit C/D: nuoCD (ALANTH_0366).
  D-Ribose 5-phosphate <=> 5-Phospho-alpha-D-ribose 1-diphosphate. ATP + D-Ribose 5-phosphate <=> AMP + 5-Phospho-alpha-D-ribose 1-diphosphate (R01049, EC 2.7.6.1). Catalysed by ribose-phosphate pyrophosphokinase: prs (ALANTH_0517).
  Thiosulfate <=> Sulfate. Thiosulfate + 5 H2O + 8 Ferricytochrome c <=> 2 Sulfate + 8 Ferrocytochrome c + 10 H+ (R10151). Catalysed by L-cysteine S-thiosulfotransferase: soxA (ALANTH_0585); L-cysteine S-thiosulfotransferase: soxX (ALANTH_0582); S-sulfosulfanyl-L-cysteine sulfohydrolase: soxB (ALANTH_0587); sulfane dehydrogenase subunit SoxC: soxC (ALANTH_0580); sulfur-oxidizing protein SoxY: soxY (ALANTH_0583); sulfur-oxidizing protein SoxZ: soxZ (ALANTH_0584); S-disulfanyl-L-cysteine oxidoreductase SoxD: soxD (ALANTH_0581).
  Hydrogen sulfide <=> Sulfur. Hydrogen sulfide + 2 Ferricytochrome c <=> Sulfur + 2 Ferrocytochrome c + 2 H+ (R09499, EC 1.8.2.3). Catalysed by sulfide dehydrogenase [flavocytochrome c] flavoprotein chain: ALANTH_1560; cytochrome subunit of sulfide dehydrogenase: ALANTH_1559.
  2-Oxoadipate <=> Glutaryl-CoA. 2-Oxoadipate + CoA + NAD+ <=> Glutaryl-CoA + CO2 + NADH + H+ (R01933, EC 1.2.1.-). Catalysed by dihydrolipoyl dehydrogenase: lpdA.
  Malonyl-[acyl-carrier protein] + Hexadecanoyl-[acp] <=> 3-Oxostearoyl-[acp]. Hexadecanoyl-[acp] + Malonyl-[acyl-carrier protein] <=> 3-Oxostearoyl-[acp] + Acyl-carrier protein + CO2 (R07762, EC 2.3.1.179). Catalysed by 3-oxoacyl-[acyl-carrier-protein] synthase II: fabF.
  3-Oxostearoyl-[acp] <=> (3R)-3-Hydroxyoctadecanoyl-[acyl-carrier protein]. 3-Oxostearoyl-[acp] + NADPH + H+ <=> (3R)-3-Hydroxyoctadecanoyl-[acyl-carrier protein] + NADP+ (R07763, EC 1.1.1.100). Catalysed by 3-oxoacyl-[acyl-carrier protein] reductase: fabG, ALANTH_2126.
  (3R)-3-Hydroxyoctadecanoyl-[acyl-carrier protein] <=> (2E)-Octadecenoyl-[acp]. (3R)-3-Hydroxyoctadecanoyl-[acyl-carrier protein] <=> (2E)-Octadecenoyl-[acp] + H2O (R07764, EC 2.3.1.-, 4.2.1.-). Catalysed by 3-hydroxyacyl-[acyl-carrier-protein] dehydratase: fabZ.
  (2E)-Octadecenoyl-[acp] <=> Octadecanoyl-[acyl-carrier protein]. (2E)-Octadecenoyl-[acp] + NADH + H+ <=> Octadecanoyl-[acyl-carrier protein] + NAD+ (R07765, EC 1.3.1.9). Catalysed by enoyl-[acyl-carrier protein] reductase I: fabI.
  CoA <=> Acyl-carrier protein. CoA + Apo-[acyl-carrier protein] <=> Adenosine 3',5'-bisphosphate + Acyl-carrier protein (R01625, EC 2.7.8.7). Catalysed by holo-[acyl-carrier protein] synthase: acpS (ALANTH_0253).
  Propanoyl-CoA <=> Propanoyl phosphate. Propanoyl-CoA + Orthophosphate <=> Propanoyl phosphate + CoA (R00921, EC 2.3.1.8). Catalysed by phosphate acetyltransferase: pta.
  Fumarate <=> L-Aspartate. L-Aspartate <=> Fumarate + Ammonia (R00490, EC 4.3.1.1). Catalysed by aspartate ammonia-lyase: aspA (ALANTH_1655).
  L-Glutamate <=> L-Glutamine. L-Glutamine + H2O <=> L-Glutamate + Ammonia (R00256, EC 3.5.1.2, 6.3.5.5). Catalysed by carbamoyl-phosphate synthase large subunit: carB; carbamoyl-phosphate synthase small subunit: carA; phosphoribosylformylglycinamidine synthase subunit PurQ / glutaminase: purQ.
  2-Oxoglutaramate <=> 2-Oxoglutarate. 2-Oxoglutaramate + H2O <=> 2-Oxoglutarate + Ammonia (R00269, EC 3.5.1.3). Catalysed by omega-amidase: ALANTH_1452.
  L-Glutamate <=> D-Glutamate (R00260, EC 5.1.1.3). Catalysed by glutamate racemase: murI (ALANTH_0338).
  (4R)-4-Hydroxy-2-oxoglutarate <=> L-erythro-4-Hydroxyglutamate. L-erythro-4-Hydroxyglutamate + 2-Oxoglutarate <=> (4R)-4-Hydroxy-2-oxoglutarate + L-Glutamate (R05052, EC 2.6.1.1). Catalysed by aspartate aminotransferase: aspB.
  Glyoxylate <=> Glycolate. Glycolate + Acceptor <=> Glyoxylate + Reduced acceptor (R00476, EC 1.1.99.14). Catalysed by glycolate dehydrogenase FAD-linked subunit: ALANTH_1786; glycolate dehydrogenase iron-sulfur subunit: ALANTH_1345.
  Acetate <=> Acetyl adenylate. ATP + Acetate <=> Diphosphate + Acetyl adenylate (R00316, EC 6.2.1.1). Catalysed by acetyl-CoA synthetase: ALANTH_1850.
  Acetyl adenylate <=> Acetyl-CoA. Acetyl adenylate + CoA <=> AMP + Acetyl-CoA (R00236, EC 6.2.1.1). Catalysed by acetyl-CoA synthetase: ALANTH_1850.
  Acetaldehyde <=> Acetate. Acetaldehyde + NADP+ + H2O <=> Acetate + NADPH + H+ (R00711, EC 1.2.1.-). Catalysed by aldehyde dehydrogenase: aldB (ALANTH_0429).
  Pyruvate <=> (R)-Lactate. (R)-Lactate + Acceptor <=> Pyruvate + Reduced acceptor (R00297, EC 1.1.99.6). Catalysed by D-lactate dehydrogenase: ALANTH_0036.
  Pyruvate <=> L-Cysteine. L-Cysteine + H2O <=> Hydrogen sulfide + Pyruvate + Ammonia (R00782, EC 4.4.1.13). Catalysed by cysteine-S-conjugate beta-lyase: metC; cysteine-S-conjugate beta-lyase: ALANTH_0780.
  L-Cystine <=> Thiocysteine. L-Cystine + H2O <=> Pyruvate + Ammonia + Thiocysteine (R02408, EC 4.4.1.13). Catalysed by cysteine-S-conjugate beta-lyase: metC; cysteine-S-conjugate beta-lyase: ALANTH_0780.
  L-Cysteate <=> 3-Sulfopyruvate. L-Cysteate + 2-Oxoglutarate <=> 3-Sulfopyruvate + L-Glutamate (R02433, EC 2.6.1.1). Catalysed by aspartate aminotransferase: aspB.
  D-Alanine <=> D-Alanyl-D-alanine. ATP + 2 D-Alanine <=> ADP + Orthophosphate + D-Alanyl-D-alanine (R01150, EC 6.3.2.4). Catalysed by D-alanine-D-alanine ligase: ddlA (ALANTH_0739).
  D-Alanine <=> O-D-Alanyl-poly(ribitol phosphate). ATP + D-Alanine + Poly(ribitol phosphate) <=> AMP + Diphosphate + O-D-Alanyl-poly(ribitol phosphate) (R02718, EC 6.1.1.13). Catalysed by D-alanine--poly(phosphoribitol) ligase subunit 1: dltA (ALANTH_1432).
  Pyruvate <=> Mercaptopyruvate. Mercaptopyruvate + Thioredoxin <=> Hydrogen sulfide + Pyruvate + Thioredoxin disulfide (R03105, EC 2.8.1.2). Catalysed by thiosulfate/3-mercaptopyruvate sulfurtransferase: ALANTH_0255.
  3-Sulfinylpyruvate <=> 3-Sulfino-L-alanine. 3-Sulfino-L-alanine + 2-Oxoglutarate <=> 3-Sulfinylpyruvate + L-Glutamate (R02619, EC 2.6.1.1). Catalysed by aspartate aminotransferase: aspB.
  L-Cysteine + [Enzyme]-cysteine <=> [Enzyme]-S-sulfanylcysteine. [Enzyme]-cysteine + L-Cysteine <=> [Enzyme]-S-sulfanylcysteine + L-Alanine (R07460, EC 2.8.1.7). Catalysed by cysteine desulfurase: ALANTH_1562.
  Mercaptopyruvate <=> L-Cysteine. L-Cysteine + 2-Oxoglutarate <=> Mercaptopyruvate + Glutamate (R00896, EC 2.6.1.1). Catalysed by aspartate aminotransferase: aspB.
  Phosphoenolpyruvate <=> Pyruvate. Nucleoside triphosphate + Pyruvate <=> NDP + Phosphoenolpyruvate (R02320, EC 2.7.1.40). Catalysed by pyruvate kinase: pykF.
  Oxaloacetate <=> L-Aspartate. L-Aspartate + H2O + Oxygen <=> Oxaloacetate + Ammonia + Hydrogen peroxide (R00357, EC 1.4.3.16). Catalysed by L-aspartate oxidase: nadB.
  Oxaloacetate <=> Pyruvate. Oxaloacetate + 2 Sodium cation <=> Pyruvate + CO2 + 2 Sodium cation (R12212, EC 7.2.4.2). Catalysed by oxaloacetate decarboxylase (Na+ extruding) subunit gamma: ALANTH_0214.
  2-Oxoglutarate <=> Succinyl-CoA. 2-Oxoglutarate + CoA + NAD+ <=> Succinyl-CoA + CO2 + NADH + H+ (R08549, EC 1.2.1.105). Catalysed by dihydrolipoyl dehydrogenase: lpdA.
  D-Glutamate <=> D-Glutamine. D-Glutamine + H2O <=> D-Glutamate + Ammonia (R01579, EC 3.5.1.2). Catalysed by phosphoribosylformylglycinamidine synthase subunit PurQ / glutaminase: purQ.
  (S)-3-Hydroxyisobutyrate <=> (S)-Methylmalonate semialdehyde. (S)-3-Hydroxyisobutyrate + NAD+ <=> (S)-Methylmalonate semialdehyde + NADH + H+ (R05066, EC 1.1.1.31). Catalysed by 3-hydroxyisobutyrate dehydrogenase: ALANTH_0955.
  (9Z,12Z,15Z)-Octadecatrienoic acid <=> Phosphatidylcholine. Phosphatidylcholine + H2O <=> 1-Acyl-sn-glycero-3-phosphocholine + (9Z,12Z,15Z)-Octadecatrienoic acid (R07859, EC 3.1.1.4). Catalysed by phospholipase A1/A2: pldA (ALANTH_0914).
  (9Z,12Z,15Z)-Octadecatrienoic acid <=> Phosphatidylcholine. Phosphatidylcholine + H2O <=> 2-Acyl-sn-glycero-3-phosphocholine + (9Z,12Z,15Z)-Octadecatrienoic acid (R07860, EC 3.1.1.32). Catalysed by phospholipase A1/A2: pldA.
  D-Phenylalanine <=> Phenylpyruvate. D-Phenylalanine + H2O + Quinone <=> Phenylpyruvate + Ammonia + Hydroquinone (R01374, EC 1.4.5.1). Catalysed by D-amino-acid dehydrogenase: ALANTH_0744.
  GTP <=> Guanosine 3'-diphosphate 5'-triphosphate. ATP + GTP <=> AMP + Guanosine 3'-diphosphate 5'-triphosphate (R00429, EC 2.7.6.5). Catalysed by GTP diphosphokinase / guanosine-3',5'-bis(diphosphate) 3'-diphosphatase: spoT (ALANTH_0659).
  Guanosine 3'-diphosphate 5'-triphosphate <=> Guanosine 3',5'-bis(diphosphate). Guanosine 3'-diphosphate 5'-triphosphate + H2O <=> Guanosine 3',5'-bis(diphosphate) + Orthophosphate (R03409, EC 3.6.1.11, 3.6.1.40). Catalysed by exopolyphosphatase / guanosine-5'-triphosphate,3'-diphosphate pyrophosphatase: ALANTH_1275, gppA (ALANTH_1773).
  Guanosine 3',5'-bis(diphosphate) <=> GDP. Guanosine 3',5'-bis(diphosphate) + H2O <=> GDP + Diphosphate (R00336, EC 3.1.7.2). Catalysed by GTP diphosphokinase / guanosine-3',5'-bis(diphosphate) 3'-diphosphatase: spoT.
  GDP <=> GTP. GTP + Pyruvate <=> GDP + Phosphoenolpyruvate (R00430, EC 2.7.1.40). Catalysed by pyruvate kinase: pykF.
  GTP <=> 3',5'-Cyclic GMP. GTP <=> 3',5'-Cyclic GMP + Diphosphate (R00434, EC 4.6.1.1). Catalysed by adenylate cyclase: ALANTH_0877.
  3',5'-Cyclic GMP <=> GMP. 3',5'-Cyclic GMP + H2O <=> GMP (R01234, EC 3.1.4.17). Catalysed by 3',5'-cyclic-nucleotide phosphodiesterase: ALANTH_0423.
  Guanine <=> GMP. GMP + Diphosphate <=> Guanine + 5-Phospho-alpha-D-ribose 1-diphosphate (R01229, EC 2.4.2.22). Catalysed by xanthine phosphoribosyltransferase: ALANTH_0909.
  Xanthine <=> Xanthosine 5'-phosphate. Xanthosine 5'-phosphate + Diphosphate <=> Xanthine + 5-Phospho-alpha-D-ribose 1-diphosphate (R02142, EC 2.4.2.22). Catalysed by xanthine phosphoribosyltransferase: ALANTH_0909.
  Xanthosine 5'-phosphate <=> Xanthosine. Xanthosine 5'-phosphate + H2O <=> Xanthosine + Orthophosphate (R02719, EC 3.1.3.5). Catalysed by 5'/3'-nucleotidase: umpG.
  Xanthosine <=> Xanthine. Xanthosine + Orthophosphate <=> Xanthine + alpha-D-Ribose 1-phosphate (R02297, EC 2.4.2.1). Catalysed by purine/pyrimidine-nucleoside phosphorylase: ALANTH_0733.
  dGTP <=> dGMP. dGTP + H2O <=> dGMP + Diphosphate (R01855, EC 3.6.1.-). Catalysed by XTP/dITP diphosphohydrolase: ALANTH_0612.
  dGTP <=> Deoxyguanosine. dGTP + H2O <=> Deoxyguanosine + Triphosphate (R01856, EC 3.1.5.1). Catalysed by dGTPase: dgt (ALANTH_0594).
  Deoxyguanosine <=> dGMP. dGMP + H2O <=> Deoxyguanosine + Orthophosphate (R01968, EC 3.1.3.5). Catalysed by 5'/3'-nucleotidase: umpG.
  GTP <=> dGTP. GTP + Formate <=> dGTP + CO2 + H2O (R11633, EC 1.1.98.6). Catalysed by ribonucleoside-triphosphate reductase (formate): nrdD2 (ALANTH_1248).
  Tetrahydrofolate <=> 10-Formyltetrahydrofolate. 10-Formyltetrahydrofolate + H2O <=> Formate + Tetrahydrofolate (R00944, EC 3.5.1.10). Catalysed by formyltetrahydrofolate deformylase: purU (ALANTH_1192).
  Folinic acid <=> 5,10-Methenyltetrahydrofolate. ATP + Folinic acid + H+ <=> ADP + Orthophosphate + 5,10-Methenyltetrahydrofolate (R02301, EC 6.3.3.2). Catalysed by 5-formyltetrahydrofolate cyclo-ligase: fau (ALANTH_1052).
  Tetrahydrofolate <=> 10-Formyltetrahydrofolate. L-Methionyl-tRNA + 10-Formyltetrahydrofolate <=> Tetrahydrofolate + N-Formylmethionyl-tRNA (R03940, EC 2.1.2.9). Catalysed by methionyl-tRNA formyltransferase: fmt (ALANTH_1683).
  Tetrahydrofolate <=> 5,10-Methenyltetrahydrofolate. 5'-Phosphoribosylglycinamide + 5,10-Methenyltetrahydrofolate + H2O <=> 5'-Phosphoribosyl-N-formylglycinamide + Tetrahydrofolate (R04326, EC 2.1.2.2). Catalysed by phosphoribosylglycinamide formyltransferase 1: purN.
  L-Methionine <=> Methanethiol. O-Acetyl-L-homoserine + Methanethiol <=> L-Methionine + Acetate (R00651, EC 2.5.1.49). Catalysed by O-acetylhomoserine (thiol)-lyase: metY (ALANTH_2203).
  Thiosulfate <=> Sulfite. Thiosulfate + Cyanide ion <=> Sulfite + Thiocyanate (R01931, EC 2.8.1.1). Catalysed by thiosulfate/3-mercaptopyruvate sulfurtransferase: ALANTH_0255.
  Adenylyl sulfate <=> P1,P4-Bis(5'-adenosyl)tetraphosphate. Adenylyl sulfate + ATP <=> Sulfate + P1,P4-Bis(5'-adenosyl)tetraphosphate (R01618, EC 2.7.7.53). Catalysed by ATP adenylyltransferase: ALANTH_0742.
  Adenosine <=> Adenine. Adenosine + Orthophosphate <=> Adenine + alpha-D-Ribose 1-phosphate (R01561, EC 2.4.2.1). Catalysed by purine-nucleoside/S-methyl-5'-thioadenosine phosphorylase / adenosine deaminase: ALANTH_1190; purine/pyrimidine-nucleoside phosphorylase: ALANTH_0733.
  AMP <=> Adenine. AMP + Diphosphate <=> Adenine + 5-Phospho-alpha-D-ribose 1-diphosphate (R00190, EC 2.4.2.7). Catalysed by adenine phosphoribosyltransferase: apt (ALANTH_0681).
  P1,P4-Bis(5'-adenosyl)tetraphosphate <=> ADP. ADP + ATP <=> Orthophosphate + P1,P4-Bis(5'-adenosyl)tetraphosphate (R00126, EC 2.7.7.53). Catalysed by ATP adenylyltransferase: ALANTH_0742.
  ATP <=> 3',5'-Cyclic AMP. ATP <=> 3',5'-Cyclic AMP + Diphosphate (R00089, EC 4.6.1.1). Catalysed by adenylate cyclase: ALANTH_0877.
  3',5'-Cyclic AMP <=> AMP. 3',5'-Cyclic AMP + H2O <=> AMP (R00191, EC 3.1.4.17). Catalysed by 3',5'-cyclic-nucleotide phosphodiesterase: ALANTH_0423.
  dATP <=> dADP. dATP + Pyruvate <=> dADP + Phosphoenolpyruvate (R01138, EC 2.7.1.40). Catalysed by pyruvate kinase: pykF.
  dADP <=> dAMP. ATP + dAMP <=> ADP + dADP (R01547, EC 2.7.4.3). Catalysed by adenylate kinase: adk2, adk1.
  dAMP <=> Deoxyadenosine. dAMP + H2O <=> Deoxyadenosine + Orthophosphate (R02088, EC 3.1.3.5). Catalysed by 5'/3'-nucleotidase: umpG.
  ATP <=> dATP. ATP + Formate <=> dATP + CO2 + H2O (R11634, EC 1.1.98.6). Catalysed by ribonucleoside-triphosphate reductase (formate): nrdD2.
  Methanesulfonic acid <=> Sulfite. Methanesulfonic acid + Reduced FMN + Oxygen <=> FMN + Sulfite + H2O + Formaldehyde (R10206, EC 1.14.14.34, 1.14.14.5). Catalysed by alkanesulfonate monooxygenase: ALANTH_2241, ALANTH_2246.
  1-(5'-Phosphoribosyl)-5-amino-4-imidazolecarboxamide <=> 5-Amino-4-imidazolecarboxyamide. 1-(5'-Phosphoribosyl)-5-amino-4-imidazolecarboxamide + Diphosphate <=> 5-Amino-4-imidazolecarboxyamide + 5-Phospho-alpha-D-ribose 1-diphosphate (R04378, EC 2.4.2.7). Catalysed by adenine phosphoribosyltransferase: apt.

Name of this pathway: Metabolic pathways - Aliarcobacter lanthieri
KEGG pathway alan01100
